De Novo Triacylglycerol Biosynthesis TG(22:1(13Z)/18:1(11Z)/18:4(6Z,9Z,12Z,15Z)) (PW157733)

Organism: Bos taurus
Category: Metabolic
Propagated by homology from PW024409

Summary
A triglyceride (TG, triacylglycerol, TAG, or triacylglyceride) is an ester derived from glycerol and three fatty acids. Triglycerides are the main constituents of body fat in humans and other animals, as well as vegetable fat. They are also present in the blood to enable the bidirectional transference of adipose fat and blood glucose from the liver, and are a major component of human skin oils. (Wikipedia) De novo biosynthesis of triglycerides is also known as the phosphatidic acid pathway, and it is mainly associated with the liver and adipose tissue. All membrane-localized enzymes are coloured dark green in the image. First, dihydroxyacetone phosphate (or glycerone phosphate) from glycolysis is used by the cytosolic enzyme glycerol-3-phosphate dehydrogenase [NAD(+)] to synthesize sn-glycerol 3-phosphate. Second, the mitochondrial outer membrane enzyme glycerol-3-phosphate acyltransferase esterifies an acyl-group to the sn-1 position of sn-glycerol 3-phosphate to form 1-acyl-sn-glycerol 3-phosphate (lysophosphatidic acid or LPA). The next three steps are localized to the endoplasmic reticulum membrane. The enzyme 1-acyl-sn-glycerol-3-phosphate acyltransferase converts LPA into phosphatidic acid (1,2-diacyl-sn-glycerol 3-phosphate) by esterifying an acyl-group to the sn-2 position of the glycerol backbone. Next, magnesium-dependent phosphatidate phosphatase catalyzes the conversion of phosphatidic acid into diacylglycerol. Last, the enzyme diacylglycerol O-acyltransferase synthesizes triacylglycerol from diacylglycerol and a fatty acyl-CoA.

Proteins
Glycerol-3-phosphate dehydrogenase [NAD(+)], cytoplasmic (GPD1, Q5EA88)

Metabolites
cis-Vaccenoyl-CoA; Coenzyme A; DG(22:1(13Z)/18:1(11Z)/0:0); Dihydroxyacetone phosphate; Erucoyl-CoA; Glycerol 3-phosphate; Hydrogen Ion; LysoPA(22:1(13Z)/0:0); NAD; NADH; PA(22:1(13Z)/18:1(11Z)); Phosphate; Stearidonoyl-CoA; TG(22:1(13Z)/18:1(11Z)/18:4(6Z,9Z,12Z,15Z)); Water

Reactions among these elements
1. Dihydroxyacetone phosphate + NADH => Glycerol 3-phosphate + NAD; catalyst: Glycerol-3-phosphate dehydrogenase [NAD(+)], cytoplasmic (GPD1)
2. Erucoyl-CoA + Glycerol 3-phosphate => Coenzyme A + LysoPA(22:1(13Z)/0:0); catalyst: Glycerol-3-phosphate acyltransferase (GNPAT)
3. LysoPA(22:1(13Z)/0:0) + cis-Vaccenoyl-CoA => Coenzyme A + PA(22:1(13Z)/18:1(11Z)); catalyst: 1-Acyl-sn-glycerol-3-phosphate acyltransferase
4. PA(22:1(13Z)/18:1(11Z)) + Water => DG(22:1(13Z)/18:1(11Z)/0:0) + Phosphate; catalyst: Phosphatidate phosphatase
5. DG(22:1(13Z)/18:1(11Z)/0:0) + Stearidonoyl-CoA => TG(22:1(13Z)/18:1(11Z)/18:4(6Z,9Z,12Z,15Z)) + Coenzyme A; catalyst: Diacylglycerol O-acyltransferase